# Cardiolipin Biosynthesis CL(10:0/i-14:0/i-15:0/20:0) (SMP0181270, PW182962)

Organism: Homo sapiens
Category: Metabolic

## Reactions among these elements
1. Dihydroxyacetone phosphate + NADH => Glycerol 3-phosphate + NAD; catalysed by Glycerol-3-phosphate dehydrogenase [NAD(+)], cytoplasmic (GPD1)
2. Decanoyl-CoA + Glycerol 3-phosphate => Coenzyme A + LysoPA(10:0/0:0); catalysed by Glycerol-3-phosphate acyltransferase (GPAM), glycerol-3-phosphate acyltransferase
3. LysoPA(10:0/0:0) + Isotetradecanoyl-CoA => Coenzyme A + PA(10:0/i-14:0); catalysed by 1-Acyl-sn-glycerol-3-phosphate acyltransferase epsilon

## Proteins
Glycerol-3-phosphate dehydrogenase [NAD(+)], cytoplasmic (GPD1, P21695); 1-Acyl-sn-glycerol-3-phosphate acyltransferase epsilon (AGPAT5, Q9NUQ2); Phosphatidate cytidylyltransferase 2 (CDS2, O95674); CDP-diacylglycerol--glycerol-3-phosphate 3-phosphatidyltransferase, mitochondrial (PGS1, Q32NB8); Phosphatidylglycerophosphatase and protein-tyrosine phosphatase 1 (PTPMT1, Q8WUK0); Cardiolipin synthase (CRLS1, Q9UJA2); Glycerol-3-phosphate acyltransferase

## Genes in the diagram
GPAM

## Metabolites
Coenzyme A; Cytidine monophosphate; Cytidine triphosphate; Decanoyl-CoA; Dihydroxyacetone phosphate; Glycerol 3-phosphate; Hydrogen Ion; Isotetradecanoyl-CoA; LysoPA(10:0/0:0); NAD; NADH; PA(10:0/i-14:0); PG(16:0/16:0); Phosphate; Pyrophosphate; Water

## Summary
Cardiolipin (CL) is an important component of the inner mitochondrial membrane where it constitutes about 20% of the total lipid composition. It is essential for the optimal function of numerous enzymes that are involved in mitochondrial energy metabolism (Wikipedia). Cardiolipin biosynthesis occurs mainly in the mitochondria, but there also exists an alternative synthesis route for CDP-diacylglycerol that takes place in the endoplasmic reticulum. This second route may supplement this pathway. All membrane-localized enzymes are coloured dark green in the image. First, dihydroxyacetone phosphate (or glycerone phosphate) from glycolysis is used by the cytosolic enzyme glycerol-3-phosphate dehydrogenase [NAD(+)] to synthesize sn-glycerol 3-phosphate. Second, the mitochondrial outer membrane enzyme glycerol-3-phosphate acyltransferase esterifies an acyl-group to the sn-1 position of sn-glycerol 3-phosphate to form 1-acyl-sn-glycerol 3-phosphate (lysophosphatidic acid or LPA). Third, the enzyme 1-acyl-sn-glycerol-3-phosphate acyltransferase converts LPA into phosphatidic acid (PA or 1,2-diacyl-sn-glycerol 3-phosphate) by esterifying an acyl-group to the sn-2 position of the glycerol backbone. PA is then transferred to the inner mitochondrial membrane to continue cardiolipin synthesis. Fourth, magnesium-dependent phosphatidate cytidylyltransferase catalyzes the conversion of PA into CDP-diacylglycerol. Fifth, CDP-diacylglycerol--glycerol-3-phosphate 3-phosphatidyltransferase synthesizes phosphatidylglycerophosphate (PGP). Sixth, phosphatidylglycerophosphatase and protein-tyrosine phosphatase dephosphorylates PGP to form phosphatidylglycerol (PG). Last, cardiolipin synthase catalyzes the synthesis of cardiolipin by transferring a phosphatidyl group from a second CDP-diacylglycerol to PG. It requires a divalent metal cation cofactor.

## References
PMID 16678169, PMID 21173190, PMID 22409430, PMID 16460752, PMID 24549054, PMID 7772607, PMID 14702039, PMID 17974005